One subsystem of AGORA2 Salmonella enterica subsp enterica serovar Enteritidis str 50 3079, a genome-scale metabolic model of Salmonella enterica subsp enterica serovar Enteritidis str 50 3079, version 2.01: 3 reactions and 1 gene.

1. a-galactosidase (melibiose), EC 3.2.1.22
   H2O + Melibiose → D-Galactose + D-glucose  (cytosol)
   Genes: SEEE3079_RS38590

2. a-galactosidase (stachyose), EC 3.2.1.22
   H2O + Stachyose ⇌ D-Galactose + Raffinose  (cytosol)
   Genes: SEEE3079_RS38590

3. Raffinose galactohydrolase, EC 3.2.1.22
   H2O + Raffinose → D-Galactose + Sucrose  (cytosol)
   Genes: SEEE3079_RS38590

Subsystem: Plant polysaccharide degradation